# Biosynthesis of unsaturated fatty acids - Azotobacter vinelandii CA
KEGG pathway avl01040
Organism: Azotobacter vinelandii CA (Prokaryotes > Bacteria > other Gammaproteobacteria > Azotobacter)
Derived from the reference map by orthology, which does not show that the pathway is active here.
Class: Metabolism > Lipid metabolism

Reactions:
* Palmitoyl-CoA => Hexadecanoic acid. Palmitoyl-CoA + H2O <=> CoA + Hexadecanoic acid (R01274, EC 3.1.2.2, 3.1.2.20, 3.1.2.-). Catalysed by acyl-CoA thioesterase I: AvCA_23070; acyl-CoA thioesterase II: tesB (AvCA_07750); acyl-CoA thioesterase: AvCA_48610.
* Stearoyl-CoA => Oleoyl-CoA. Stearoyl-CoA + 2 Ferrocytochrome b5 + Oxygen + 2 H+ <=> Oleoyl-CoA + 2 Ferricytochrome b5 + 2 H2O (R02222, EC 1.14.19.1). Catalysed by stearoyl-CoA desaturase (Delta-9 desaturase): AvCA_48940.
* Palmitoyl-CoA => Palmitoleoyl-CoA. Palmitoyl-CoA + 2 Ferrocytochrome b5 + Oxygen + 2 H+ <=> Palmitoleoyl-CoA + 2 Ferricytochrome b5 + 2 H2O (R12173, EC 1.14.19.1). Catalysed by stearoyl-CoA desaturase (Delta-9 desaturase): AvCA_48940.
